SRR9220730.asm1 (Gibbons-Lab/2021_microbiome_course_data): Exchange and demand reactions
Organism: an organism or community that the file does not name
221 reactions.

Boundary reactions, cytosol, leaves the system: 2-Octaprenyl-6-hydroxyphenol; P-Cresol; 4-Hydroxy-benzyl alcohol; Lipoate (protein bound).
Boundary reactions, extracellular space, both ways: (S)-Propane-1,2-diol; 2,5-diketo-D-gluconate; 2-Aminoethylphosphonate; 2-Dehydro-D-gluconate; N 2 methyl 3 5 dinitrophenyl 4 methyl 3 5 dinitroaniline; 2 methylpropanoic acid; 2-Phosphoglycolate; N N bis 3 5 dinitrotolyl amine; 3 methylbutanoic acid; 4-Aminobutanoate; 4-Amino-5-hydroxymethyl-2-methylpyrimidine; 4-Hydroxybenzoate; Trans 4 Hydroxy L proline; 5'-deoxyribose; L-alanine-L-glutamate; Alpha L Arabinan; L-Cysteate; 3 hydroxy 5Z 8Z tetradecedienic acid; L Arabinitol; Acetoacetate; Acetaldehyde; N-Acetyl-D-glucosamine; N-Acetyl-D-mannosamine; N-Acetylneuraminate; R Acetoin; Acetamide; Adenine; 2-Oxoglutarate; Beta-Alanine; Ala L asp L; Ala L glu L; D-Alanine; L-Alanine; N-Acetyl-D-glucosamine(anhydrous)N-Acetylmuramic acid; L-Arabinose; Alpha-L-Arabinan (3 subunits); Arbutin 6-phosphate; Arbutin; L-Arginine; L-Ascorbate; L-Asparagine; Arsenite; L-Aspartate; Biotin; Benzyl alcohol; Calcium; Cellobiose; Cys Gly; Choline; N,N'-diacetylchitobiose; Citrate; Chloride; CO2; Carbon monoxide; Coenzyme A; Co2+; Creatine cytosol; L-Carnitine; Creatinine; Copper; L-Cysteine; Decanoate (n-C10:0); Dextrin; 4,5-dihydroxy-2,3-pentanedione; Deoxyribose; 1-deoxy-D-xylulose; Enterochelin; Ethanolamine; Fe2+; Iron (Fe3+); Fe(III)dicitrate; Ferrypyoverdine P putida KT2440 specific; Fe-enterobactin; Folate; N-Formimidoyl-L-glutamate; D-Fructose; L-fuculose; Sn-Glycero-3-phosphocholine; Sn-Glycero-3-phosphoethanolamine; Glycerophosphoglycerol; Sn-Glycero-3-phospho-1-inositol; Glycerophosphoserine; Beta D-Galactose; D-Galactose; Galactitol; D-Glucosamine; Glycolaldehyde; D-Glucose; Alpha D-glucose; L-Glutamine; L-Glutamate; Beta-1,3/1,4-glucan (Barley, n=4, Glc beta1->3,4 Glc); Beta-1,3/1,4-glucan (Barley, n=6, Glc beta1->3,4 Glc); Gly asn L; Gly asp L; Glycine; Gly glu L; Gly pro L C7H12N2O3; D-Glyceraldehyde; Glycine betaine; Glycerol 3-phosphate; Glycerol; Glycolate; Reduced glutathione; Guanine; H2O; Hydrogen sulfide; H+; Bicarbonate; Hexanesulfonate; L-Histidine; L-Homoserine; Hexanoate (n-C6:0); Hypoxanthine; Isobutanol; Isocitrate; L-Isoleucine; Indole 3 acetate; Myo-Inositol; Iron bound extracellular staphyloferrin A; Iron bound extracellular staphyloferrin B; Potassium; Lactose; L-Leucine; Lipoate; Laminaribiose; L-Lysine; D-Malate; L-Malate; Maltose; Maltoheptaose; Maltohexaose; Maltotriose; Maltotetraose; D-Mannose; Mannobiose (beta-1,4); Mannotriose (beta-1,4); Melibiose; Methanol; Met L ala L C8H16N2O3S; D-Methionine; L-Methionine; L methionine R oxide; L Methionine S oxide; L-methionine-R-sulfoxide; L-Methionine Sulfoxide; Magnesium; S-Methyl-L-methionine; Manganese; D-Mannitol 1-phosphate.
Boundary reactions, extracellular space, both ways: D-Mannitol; Molybdate; Methanesulfonate; Nicotinamide; Ammonium; Nitrite; Nitrate; O2; Octanoate (n-C8:0); Ornithine; Oxalate; Phenylacetaldehyde; Phenylethyl alcohol; Phenethylamine; L-Phenylalanine; Protoheme; Phosphate; Propionate (n-C3:0); Propanoyl phosphate; Diphosphate; L-Proline; Proline-histidine-glutamine tripeptide; Putrescine; Pyoverdine P putida specific; Raffinose; D-Ribose; Riboflavin C17H20N4O6; L-Rhamnose; Sulfur; Salmochelin-S4; Salmochelin-S4-Fe-III; D-Sorbitol; Selenate; D-Serine; L-Serine; Serine-glutamine-glycine tripeptide; Shikimate; Selenite; Sulfite; Sulfate; Spermidine; Staphyloferrin A; Staphyloferrin B; Succinate; Sucrose; L-tartrate; Taurine; Tetrathionate; Thiamin; L-Threonine; 2 4 6 Trinitrotoluene; Trehalose; L-Tryptophan; Thiosulfate; L-Tyrosine; Undecaprenyl diphosphate; Undecaprenyl phosphate; Uracil; Urate; Urea; L-Valine; Xanthine; Xylotriose; D-Xylose; Xylan (4 backbone units, 1 glcur side chain); Xylobiose; Zinc.